SGB_008 (petemeng/metagenomics-best-practices): L-aspartate biosynthesis
Organism: an organism or community that the file does not name
7 reactions and 1 gene.
The model file names no subsystems; reactions are grouped by the subsystem or pathway that their identifiers have in BiGG, VMH, KEGG or MetaCyc, so a group may be only a fragment of its pathway.

- 2-Oxoglutarate + L-Aspartate <=> L-Glutamate + Oxaloacetate in the cytosol. L-Aspartate:2-oxoglutarate aminotransferase (EC 2.6.1.1, 2.6.1.57, 2.6.1.27), encoded by SGB_008__k141_7108_5.
- 2-Oxoglutarate + L-Phenylalanine <=> L-Glutamate + Phenylpyruvate in the cytosol. L-Phenylalanine:2-oxoglutarate aminotransferase (EC 2.6.1.1, 2.6.1.57, 2.6.1.27), encoded by SGB_008__k141_7108_5.
- 2-Oxoglutarate + L-Tyrosine <=> L-Glutamate + p-hydroxyphenylpyruvate in the cytosol. L-Tyrosine:2-oxoglutarate aminotransferase (EC 2.6.1.1, 2.6.1.57, 2.6.1.27), encoded by SGB_008__k141_7108_5.
- 2-Oxoglutarate + L-Cysteine <=> L-Glutamate + Mercaptopyruvate in the cytosol. L-Cysteine:2-oxoglutarate aminotransferase (EC 2.6.1.1, 2.6.1.57, 2.6.1.27), encoded by SGB_008__k141_7108_5.
- 2-Oxoglutarate + L-Cysteate <=> L-Glutamate + 3-Sulfopyruvate in the cytosol. L-Cysteate:2-oxoglutarate aminotransferase (EC 2.6.1.1, 2.6.1.57, 2.6.1.27), encoded by SGB_008__k141_7108_5.
- 2-Oxoglutarate + 3-Sulfinoalanine <=> L-Glutamate + 3-Sulfinopyruvate in the cytosol. 3-Sulfino-L-alanine:2-oxoglutarate aminotransferase (EC 2.6.1.1, 2.6.1.57, 2.6.1.27), encoded by SGB_008__k141_7108_5.
- 2-Oxoglutarate + (2S,4R)-2-amino-4-hydroxypentanedioate <=> L-Glutamate + (2R)-2-hydroxy-4-oxopentanedioate in the cytosol. L-erythro-4-Hydroxyglutamate:2-oxoglutarate aminotransferase (EC 2.6.1.1, 2.6.1.57, 2.6.1.27), encoded by SGB_008__k141_7108_5.